AGORA2 Staphylococcus aureus M0450: Tyrosine metabolism
Organism: Staphylococcus aureus M0450
3 reactions and 4 genes.

- NAD+ + Prephenate → 3-(4-hydroxyphenyl)pyruvate + CO2 + NADH in the cytosol. prephenate dehydrogenase (EC 1.3.1.12), encoded by 1157030.3.1304_15.peg.
- 2-Oxoglutarate + L-tyrosine ⇌ 3-(4-hydroxyphenyl)pyruvate + L-glutamate in the cytosol. Tyrosine Transaminase (EC 2.6.1.1, 2.6.1.5, 2.6.1.57, 2.6.1.9), encoded by 1157030.3.1868_21.peg or 1157030.3.633_17.peg.
- NADP+ + Prephenate → 3-(4-hydroxyphenyl)pyruvate + CO2 + NADPH in the cytosol. PrephenateNADP+ oxidoreductase(decarboxylating) (EC 1.3.1.13), encoded by U13_RS10655.

Genes: 1157030.3.1304_15.peg, U13_RS10655, 1157030.3.1868_21.peg, 1157030.3.633_17.peg